One subsystem of NL_bin_38_pep (JianfengLiu1/Biohydrogen_GEMs_iMeta), a genome-scale metabolic model of an organism or community that the file does not name: 7 reactions and 9 genes.
The model file names no subsystems; reactions are grouped by the subsystem or pathway that their identifiers have in BiGG, VMH, KEGG or MetaCyc, so a group may be only a fragment of its pathway.

reaction | equation | compartment | EC | gene rule | PMID
Folate reductase | Folate + NADPH + H+ → 7,8-Dihydrofolate + NADP+ | cytosol | 1.5.1.3 | - | -
Formate-tetrahydrofolate ligase | ATP + Formate + 5,6,7,8-Tetrahydrofolate → 10-Formyltetrahydrofolate + ADP + Phosphate | cytosol | 6.3.4.3 | NL_bin_38_GM001234 | -
Methenyltetrahydrofolate cyclohydrolase | H2O + 5,10-Methenyltetrahydrofolate ⇌ 10-Formyltetrahydrofolate + H+ | cytosol | 1.5.1.15, 3.5.4.9 | NL_bin_38_GM000094 | -
5-Formyltetrahydrofolate | 5-Formyltetrahydrofolate + L-Glutamate → N-Formyl-L-glutamate + 5,6,7,8-Tetrahydrofolate | cytosol | 2.1.2.5 | NL_bin_38_GM001235 | -
Glycine Cleavage System | Glycine + NAD+ + 5,6,7,8-Tetrahydrofolate → CO2 + 5,10-Methylenetetrahydrofolate + NADH + Ammonium | cytosol | 1.4.4.2, 1.8.1.4, 2.1.2.10 | NL_bin_38_GM000059 and NL_bin_38_GM001051 and NL_bin_38_GM001052 and NL_bin_38_GM001053 and NL_bin_38_GM001054 | -
Methylenetetrahydrofolate dehydrogenase (NADP) | 5,10-Methylenetetrahydrofolate + NADP+ ⇌ 5,10-Methenyltetrahydrofolate + NADPH | cytosol | 1.5.1.5 | NL_bin_38_GM000094 | -
Tetrahydrofolate aminomethyltransferase | H2O + 5,10-Methenyltetrahydrofolate → 5-Formyltetrahydrofolate + H+ | cytosol | 2.1.2.10 | NL_bin_38_GM000652 | -

Subsystem: Folate Metabolism